Lactobacillus acidipiscis KCTC 13900 (Tjmoutinho/Lactobacillus): Exchange and demand reactions
Organism: Ligilactobacillus acidipiscis KCTC 13900
103 reactions.

Boundary reactions, extracellular, both ways: H+; Nitrite; L-methionine R-oxide; Pb; Glycine; L-alanylglycine; ala-L-Thr-L; ala-L-glu-L; Salicin; Cd2+; GLUM; D-Fructose; H2O; L-Glutamate; Na+; Cu2+; L-Arabinose; D-Mannitol; Cys-Gly; GLCN; NH3; L-Arginine; Ornithine; Maltose; Glycerol; Gly-Met; Phosphate; L-Methionine; Choline sulfate; Zn2+; Choline; ala-L-asp-L; Sucrose; Dulcose; Gly-Phe; D-Serine; L-Serine; Xylose; D-Methionine; N-Acetyl-D-glucosamine; Butyro-betaine; Gly-Cys; Ursin; LACT; XAN; Gly-Gln; Allantoin; Sorbitol; D-Alanine; Galactose; Cytosine; Mg; L-Malate; D-Mannose; Thiamin; L-Lysine; BET; Gly-Tyr; fe3; Mn2+; Co2+; ARSENOBETAINE; L-Methionine S-oxide; 2-Oxoglutarate; Hg2+; Ala-Leu; gly-asp-L; D-Glucose; TRHL; D-Ribose; HYXN; crotonobetaine; gly-pro-L; Gly-Leu; BIOT; O2; gly-glu-L; Ala-Gln; Uracil; met-L-ala-L; gly-asn-L; K+; Ala-His; CELB; CO2; Folate; ocdca; L-Isoleucine; Sulfate; Ca2+; L-Tryptophan; L-Valine; Nicotinamide ribonucleotide; Spermidine; Putrescine; CoA; Cl-; Menaquinone 7; Heme; NADP; PAN; Riboflavin.
Boundary reactions, cytosol, both ways: Biomass.